Folate biosynthesis in Oceanobacillus massiliensis str. N'diop
Subsystem of 946235.3 (emmamglass/ProbioticsAndWomensHealth), a genome-scale metabolic model of Oceanobacillus massiliensis str. N'diop. It holds 17 reactions and 16 genes.
The model file names no subsystems; reactions are grouped by the subsystem or pathway that their identifiers have in BiGG, VMH, KEGG or MetaCyc, so a group may be only a fragment of its pathway.
The model names genes by KEGG entries, such as fhw:RN87_10640. These are probably homologs, not this organism's own genes.

reaction | equation | compartment | EC | gene rule | PMID
rxn00302_c: Gtp 8,9-Hydrolase | H2O + GTP → Formamidopyrimidine nucleoside triphosphate + H+ | cytosol | 3.5.4.16 | fhw:RN87_10640 or gsa:FOC50_08435 or oih:OB1688 or bxi:BK049_08185 | -
rxn03419_c: Formamidopyrimidine Nucleoside Triphosphate Amidohydrolase | H2O + Formamidopyrimidine nucleoside triphosphate ⇌ 2,5-Diaminopyrimidine nucleoside triphosphate + Formate + H+ | cytosol | 3.5.4.16 | fhw:RN87_10640 or gsa:FOC50_08435 or oih:OB1688 or bxi:BK049_08185 | -
rxn03421_c: 2,5-Diaminopyrimidine Nucleoside Triphosphate Mutase | 2,5-Diaminopyrimidine nucleoside triphosphate ⇌ 2,5-Diamino-6-(5'-triphosphoryl-3',4'-trihydroxy-2'-oxopentyl)- amino-4-oxopyrimidine | cytosol | 3.5.4.16 | fhw:RN87_10640 or gsa:FOC50_08435 or oih:OB1688 or bxi:BK049_08185 | -
rxn03174_c: 2-Amino-4-Hydroxy-6-(Erythro-1,2,3-Trihydroxypropyl) Dihydropteridine Triphosphate Hydrolase | 2,5-Diamino-6-(5'-triphosphoryl-3',4'-trihydroxy-2'-oxopentyl)- amino-4-oxopyrimidine → H2O + 7,8-Dihydroneopterin 3'-triphosphate | cytosol | 3.5.4.16 | fhw:RN87_10640 or gsa:FOC50_08435 or oih:OB1688 or bxi:BK049_08185 | -
rxn02986_c: 2-Amino-4-Hydroxy-6-(Erythro-1,2,3-Trihydroxypropyl) Dihydropteridine Triphosphate Lyase | 7,8-Dihydroneopterin 3'-triphosphate ⇌ Triphosphate + 6-Pyruvoyltetrahydropterin | cytosol | 4.2.3.12 | bxi:BK049_08180 or hmn:HM131_16285 | -
rxn16806_c: 7,8-Dihydroneopterin 3'-Triphosphate Acetaldehyde-Lyase (6-Carboxy-5,6,7,8-Tetrahydropterin And Triphosphate-Forming) | H2O + 7,8-Dihydroneopterin 3'-triphosphate ⇌ 2-amino-4-oxo-3,4,5,6,7,8-hexahydropteridine-6-carboxylate + Acetaldehyde + H+ + Triphosphate | cytosol | 4.1.2.50 | bxi:BK049_08180 or hmn:HM131_16285 | -
rxn03167_c: 2-Amino-4-Hydroxy-6-(Erythro-1,2,3-Trihydroxypropyl) Dihydropteridine Triphosphate Phosphohydrolase (Alkaline Optimum) | 3 H2O + 7,8-Dihydroneopterin 3'-triphosphate → Dihydroneopterin + 3 Phosphate + 2 H+ | cytosol | 3.1.3.1 | vim:GWK91_16360 or llm:llmg_1854 | -
rxn30368_c: Dihydroneopterin Aldolase | Dihydroneopterin ⇌ Glycolaldehyde + 6-hydroxymethyl dihydropterin | cytosol | 4.1.2.25 | vir:X953_00495 | -
rxn30369_c: 2-Amino-4-hydroxy-6-hydroxymethyl-7,8-dihydropteridine:4- | 6-hydroxymethyl dihydropterin + ABEE ⇌ H2O + Dihydropteroate | cytosol | 2.5.1.15 | ocn:CUC15_00415 | -
rxn19488_c: 7,8-dihydrofolate synthetase | Dihydropteroate + ATP + L-Glutamate → ADP + Phosphate + H+ + Dihydrofolate | cytosol | 6.3.2.12, 6.3.2.17 | vhl:BME96_08030 | -
rxn30396_c: 2-amino-4-hydroxy-6-hydroxymethyldihydropteridine diphosphokinase | ATP + 6-hydroxymethyl dihydropterin ⇌ AMP + 2 H+ + 2-Amino-4-hydroxy-6-hydroxymethyl-7-8-dihydropteridinediphosphate | cytosol | 2.7.6.3 | vhl:BME96_00485 | -
rxn30380_c: (2-amino-4-hydroxy-7,8-dihydropteridin-6-yl)methyl-diphosphate:4-aminobenzoate 2-amino-4-hydroxydihydropteridine-6-methenyltransferase | 2-Amino-4-hydroxy-6-hydroxymethyl-7-8-dihydropteridinediphosphate + ABEE → PPi + Dihydropteroate | cytosol | 2.5.1.15 | ocn:CUC15_00415 | -
rxn03173_c: Dihydroneopterin triphosphate pyrophosphatase | H2O + 7,8-Dihydroneopterin 3'-triphosphate → Dihydroneopterin phosphate + PPi + H+ | cytosol | 3.6.1.-, 3.6.1.67 | mht:D648_5800 | -
rxn20499_c: Aminodeoxychorismate Synthase | L-Glutamine + Chorismate ⇌ ADC + L-Glutamate | cytosol | 2.6.1.85 | vhl:BME96_03305 | -
rxn19071_c: Aminodeoxychorismate Lyase | ADC → ABEE + Pyruvate + H+ | cytosol | 4.1.3.38 | vhl:BME96_03305 | -
rxn24829_c: Molybdenum Cofactor Biosynthesis Protein 1 | H2O + GTP → 8-amino-2,12,12-trihydroxy-4,4a,5a,6,9,10,11,11a,12,12a-decahydro-[1,3,2]dioxaphosphinino[4',5':5,6]pyrano[3,2-g]pteridine 2-oxide + PPi + H+ | cytosol | 4.1.99.18 | ocn:CUC15_16160 | -
rxn16824_c: 7-carboxy-7-carbaguanine:ammonia ligase (ADP-forming) | 2-amino-4-oxo-4,7-dihydro-3H-pyrrolo[2,3-d]pyrimidine-5-carboxylate + ATP + NH3 → 7-Cyano-7-deazaguanine + H2O + ADP + Phosphate + H+ | cytosol | 6.3.4.20 | hmn:HM131_16280 | -

Genes: bxi:BK049_08180, hmn:HM131_16285, vhl:BME96_08030, fhw:RN87_10640, gsa:FOC50_08435, oih:OB1688, bxi:BK049_08185, vim:GWK91_16360, llm:llmg_1854, mht:D648_5800, vhl:BME96_03305, ocn:CUC15_16160, ocn:CUC15_00415, vir:X953_00495, hmn:HM131_16280, vhl:BME96_00485